1752-0509-4-140-s5 (pvilaca/metabolicmodels): Transport, Golgi Apparatus
Organism: Mus musculus
78 reactions and 12 genes.

reaction | equation | compartment | EC | gene rule | PMID
Acgagbside hs intracellular transport | Alpha GalNAc globoside (homo sapiens) [cytosol] ⇌ Alpha GalNAc globoside (homo sapiens) [Golgi apparatus] | several | - | - | -
Blood group intracellular transport | Type IIIA glycolipid [Golgi apparatus] ⇌ Type IIIA glycolipid [cytosol] | several | - | - | -
Blood group intracellular transport | Type IIIAb [Golgi apparatus] ⇌ Type IIIAb [cytosol] | several | - | - | -
N-acetyl-galactosamine intracellular transport | N-Acetyl-D-galactosamine [Golgi apparatus] ⇌ N-Acetyl-D-galactosamine [cytosol] | several | - | - | -
Acgbgbside hs intracellular transport | Beta GalNAc globoside (homo sapiens) [cytosol] ⇌ Beta GalNAc globoside (homo sapiens) [Golgi apparatus] | several | - | - | -
Acn13acngalgbside hs intracellular transport | Sialyl (1,3) sialyl (2,6) galactosylgloboside (homo sapiens) [cytosol] ⇌ Sialyl (1,3) sialyl (2,6) galactosylgloboside (homo sapiens) [Golgi apparatus] | several | - | - | -
Acn23acngalgbside intracellular transport | Sialyl (2,3) sialyl (2,6) galactosylgloboside (homo sapiens) [cytosol] ⇌ Sialyl (2,3) sialyl (2,6) galactosylgloboside (homo sapiens) [Golgi apparatus] | several | - | - | -
Blood group intracellular transport | 3',8'-LD1 [Golgi apparatus] ⇌ 3',8'-LD1 [cytosol] | several | - | - | -
Acnacngalgbside hs intracellular transport | Disialyl galactosylgloboside (homo sapiens) [cytosol] ⇌ Disialyl galactosylgloboside (homo sapiens) [Golgi apparatus] | several | - | - | -
Blood group intracellular transport | VI3NeuAc-nLc6Cer [Golgi apparatus] ⇌ VI3NeuAc-nLc6Cer [cytosol] | several | - | - | -
Acetate transport, Golgi apparatus | Acetate [cytosol] ⇌ Acetate [Golgi apparatus] | several | - | - | -
Ceramide transport protein | Ceramide (homo sapiens) [cytosol] ⇌ Ceramide (homo sapiens) [Golgi apparatus] | several | - | Cert1 | -
Ceramide transport protein | Glucocerebroside (homo sapiens) [cytosol] ⇌ Glucocerebroside (homo sapiens) [Golgi apparatus] | several | - | Cert1 | -
Choline phosphate intracellular transport | Choline phosphate C5H13NO4P [cytosol] ⇌ Choline phosphate C5H13NO4P [Golgi apparatus] | several | - | - | -
Choline intracellular transport | Choline C5H14NO [Golgi apparatus] ⇌ Choline C5H14NO [cytosol] | several | - | - | -
Cholesterol efflux (ATP depedent), golgi | ATP C10H12N5O13P3 [cytosol] + H2O [cytosol] + Chsterol c [Golgi apparatus] → ADP C10H12N5O10P2 [cytosol] + Chsterol c [cytosol] + H+ [cytosol] + Phosphate [cytosol] | several | - | Abca1 | -
CMP-Sia Golgi transport via CMP antiport | CMP-N-acetylneuraminate [cytosol] + CMP C9H12N3O8P [Golgi apparatus] ⇌ CMP C9H12N3O8P [cytosol] + CMP-N-acetylneuraminate [Golgi apparatus] | several | - | Slc35a1 | -
CO2 Golgi transport | CO2 [cytosol] ⇌ CO2 [Golgi apparatus] | several | - | - | -
CoA transport in Golgi via diffusion | Coenzyme A [cytosol] ⇌ Coenzyme A [Golgi apparatus] | several | - | - | -
Digalsgalside hs intracellular transport | Digalactosylceramidesulfate [cytosol] ⇌ Digalactosylceramidesulfate [Golgi apparatus] | several | - | - | -
Digalside hs intracellular transport | Digalactosylceramide [cytosol] ⇌ Digalactosylceramide [Golgi apparatus] | several | - | - | -
F1alpha transport (from golgi to lysosome) | F1alpha [Golgi apparatus] ⇌ F1alpha [lysosome] | several | - | - | -
Blood group intracellular transport | III3Fuc-nLc6Cer [Golgi apparatus] ⇌ III3Fuc-nLc6Cer [cytosol] | several | - | - | -
Blood group intracellular transport | Lea glycolipid [Golgi apparatus] ⇌ Lea glycolipid [cytosol] | several | - | - | -
Blood group intracellular transport | (Gal)2 (GalNAc)1 (Glc)1 (GlcNAc)1 (LFuc)2 (Cer)1 [Golgi apparatus] ⇌ (Gal)2 (GalNAc)1 (Glc)1 (GlcNAc)1 (LFuc)2 (Cer)1 [cytosol] | several | - | - | -
Blood group intracellular transport | IV3-a-NeuAc,III3-a-Fuc-nLc4Cer [Golgi apparatus] ⇌ IV3-a-NeuAc,III3-a-Fuc-nLc4Cer [cytosol] | several | - | - | -
Blood group intracellular transport | IV3-a-Neu5Ac,III4-a-Fuc-Lc4Cer [Golgi apparatus] ⇌ IV3-a-Neu5Ac,III4-a-Fuc-Lc4Cer [cytosol] | several | - | - | -
Blood group intracellular transport | Ley glycolipid [Golgi apparatus] ⇌ Ley glycolipid [cytosol] | several | - | - | -
Blood group intracellular transport | V3Fuc,III3Fuc-nLc6Cer [Golgi apparatus] ⇌ V3Fuc,III3Fuc-nLc6Cer [cytosol] | several | - | - | -
Blood group intracellular transport | (Gal)4 (Glc)1 (GlcNAc)3 (LFuc)3 (Cer)1 [Golgi apparatus] ⇌ (Gal)4 (Glc)1 (GlcNAc)3 (LFuc)3 (Cer)1 [cytosol] | several | - | - | -
Blood group intracellular transport | (Gal)3 (Glc)1 (GlcNAc)2 (LFuc)3 (Cer)1 [Golgi apparatus] ⇌ (Gal)3 (Glc)1 (GlcNAc)2 (LFuc)3 (Cer)1 [cytosol] | several | - | - | -
Blood group intracellular transport | Leb glycolipid [Golgi apparatus] ⇌ Leb glycolipid [cytosol] | several | - | - | -
Blood group intracellular transport | Lacto-N-fucopentaosyl III ceramide [Golgi apparatus] ⇌ Lacto-N-fucopentaosyl III ceramide [cytosol] | several | - | - | -
Blood group intracellular transport | (Gal)3 (Glc)1 (GlcNAc)1 (LFuc)2 (Cer)1 [Golgi apparatus] ⇌ (Gal)3 (Glc)1 (GlcNAc)1 (LFuc)2 (Cer)1 [cytosol] | several | - | - | -
Fucgalgbside hs intracellular transport | Fucosyl galactosylgloboside (homo sapiens) [cytosol] ⇌ Fucosyl galactosylgloboside (homo sapiens) [Golgi apparatus] | several | - | - | -
Galacglcgalgbside hs intracellular transport | Gal-GlcNAc-Gal globoside (homo sapiens) [cytosol] ⇌ Gal-GlcNAc-Gal globoside (homo sapiens) [Golgi apparatus] | several | - | - | -
Blood group intracellular transport | (Gal)3 (Glc)1 (GlcNAc)1 (LFuc)1 (Cer)1 [Golgi apparatus] ⇌ (Gal)3 (Glc)1 (GlcNAc)1 (LFuc)1 (Cer)1 [cytosol] | several | - | - | -
Blood group intracellular transport | (Gal)4 (Glc)1 (GlcNAc)2 (LFuc)1 (Cer)1 [Golgi apparatus] ⇌ (Gal)4 (Glc)1 (GlcNAc)2 (LFuc)1 (Cer)1 [cytosol] | several | - | - | -
Blood group intracellular transport | (Gal)6 (Glc)1 (GlcNAc)3 (LFuc)2 (Cer)1 [Golgi apparatus] ⇌ (Gal)6 (Glc)1 (GlcNAc)3 (LFuc)2 (Cer)1 [cytosol] | several | - | - | -
Galgalgalthcrm hs intracellular transport | Gal-Gal-Gal-Gal-Gal-Glc-Cer (homo sapiens) [cytosol] ⇌ Gal-Gal-Gal-Gal-Gal-Glc-Cer (homo sapiens) [Golgi apparatus] | several | - | - | -
Galgluside hs intracellular transport | Galactosyl glucosyl ceramide [cytosol] ⇌ Galactosyl glucosyl ceramide [Golgi apparatus] | several | - | - | -
Galactocerebroside intracellular transport | Galactocerebroside (homo sapiens) [cytosol] ⇌ Galactocerebroside (homo sapiens) [Golgi apparatus] | several | - | - | -
Gd1b2 hs intracellular transport | GD1beta (homo sapiens) [cytosol] ⇌ GD1beta (homo sapiens) [Golgi apparatus] | several | - | - | -
Gd1c hs  intracellular transport | GD1c (homo sapiens) [cytosol] ⇌ GD1c (homo sapiens) [Golgi apparatus] | several | - | - | -
GDP intracellular transport | GDP C10H12N5O11P2 [cytosol] ⇌ GDP C10H12N5O11P2 [Golgi apparatus] | several | - | - | -
Glucose transport, Golgi apparatus | glc-D(c) [cytosol] ⇌ glc-D(g) [Golgi apparatus] | several | - | Slc2a1 | -
Gp1calpha hs intracellular transport | GP1c alpha (homo sapiens) [cytosol] ⇌ GP1c alpha (homo sapiens) [Golgi apparatus] | several | - | - | -
Gp1c hs intracellular transport | GP1c (homo sapiens) [cytosol] ⇌ GP1c (homo sapiens) [Golgi apparatus] | several | - | - | -
Gq1balpha hs intracellular transport | GQ1balpha (homo sapiens) [cytosol] ⇌ GQ1balpha (homo sapiens) [Golgi apparatus] | several | - | - | -
Gq1b hs intracellular transport | GQ1b (homo sapiens) [cytosol] ⇌ GQ1b (homo sapiens) [Golgi apparatus] | several | - | - | -
Gt1a hs intracellular transport | GT1a (homo sapiens) [cytosol] ⇌ GT1a (homo sapiens) [Golgi apparatus] | several | - | - | -
H2O transport, Golgi apparatus | H2O [cytosol] ⇌ H2O [Golgi apparatus] | several | - | - | -
Proton transport, Golgi | H+ [Golgi apparatus] ⇌ H+ [cytosol] | several | - | - | -
Potassium transport  via proton antiport | Potassium [cytosol] + H+ [Golgi apparatus] ⇌ H+ [cytosol] + Potassium [Golgi apparatus] | several | - | (Slc9a7) or (Slc9a8) | -
Mannose efflux from Golgi apparatus | D-Mannose [Golgi apparatus] → D-Mannose [cytosol] | several | - | - | -
Sodium proton antiporter (H:NA is 1:1) | Sodium [cytosol] + H+ [Golgi apparatus] ⇌ H+ [cytosol] + Sodium [Golgi apparatus] | several | - | (Slc9a7) or (Slc9a8) | -
Oagd3 hs intracellular transport | 9-O-Acetylated GD3 (homo sapiens) [cytosol] ⇌ 9-O-Acetylated GD3 (homo sapiens) [Golgi apparatus] | several | - | - | -
Oagt3 hs intracellular transport | 9-O-Acetylated GT3 (homo sapiens) [cytosol] ⇌ 9-O-Acetylated GT3 (homo sapiens) [Golgi apparatus] | several | - | - | -
3'-Phosphoadenylyl sufate Golgi transport | 3'-Phosphoadenylyl sulfate [cytosol] ⇌ 3'-Phosphoadenylyl sulfate [Golgi apparatus] | several | - | Slc35b2 | -
Adenosine 3',5'-bisphosphate Golgi transport | Adenosine 3',5'-bisphosphate [Golgi apparatus] → Adenosine 3',5'-bisphosphate [cytosol] | several | - | - | -
Phosphatidate scramblase | Phosphatidic acid (homo sapiens) [cytosol] ⇌ Phosphatidic acid (homo sapiens) [Golgi apparatus] | several | - | - | -
Phosphatidylcholine scramblase | Phosphatidylcholine (homo sapiens) [cytosol] ⇌ Phosphatidylcholine (homo sapiens) [Golgi apparatus] | several | - | - | -
Phosphatidylethanolamine scramblase | Phosphatidylethanolamine (homo sapiens) [cytosol] ⇌ Phosphatidylethanolamine (homo sapiens) [Golgi apparatus] | several | - | - | -
Phosphate transport, Golgi apparatus | Phosphate [Golgi apparatus] → Phosphate [cytosol] | several | - | - | -
Phosphatidylserine scramblase | Phosphatidylserine (homo sapiens) [cytosol] ⇌ Phosphatidylserine (homo sapiens) [Golgi apparatus] | several | - | - | -
Sgalside hs intracellular transport | Sulfatide galactocerebroside (homo sapiens) [cytosol] ⇌ Sulfatide galactocerebroside (homo sapiens) [Golgi apparatus] | several | - | - | -
Sphingomyelin intracellular transport | Sphingomyelin (homo sapiens) [cytosol] ⇌ Sphingomyelin (homo sapiens) [Golgi apparatus] | several | - | - | -
Ser/Thrtg | Ser/Thr(g) [Golgi apparatus] ⇌ Ser/Thr(l) [lysosome] | several | - | - | -
UDPgalactose transport  Golgi apparatus | UDPgalactose [cytosol] → UDPgalactose [Golgi apparatus] | several | - | - | -
UDP-Gal Golgi transport via CMP antiport | UDPgalactose [cytosol] + UMP C9H11N2O9P [Golgi apparatus] ⇌ UMP C9H11N2O9P [cytosol] + UDPgalactose [Golgi apparatus] | several | - | Slc35a2 | -
UDPGlcA Golgi transport via UMP antiport | UMP C9H11N2O9P [cytosol] + UDP-D-glucuronate [Golgi apparatus] ⇌ UDP-D-glucuronate [cytosol] + UMP C9H11N2O9P [Golgi apparatus] | several | - | - | -
UDP-Glc Golgi transport via CMP antiport | UDPglucose [cytosol] + UMP C9H11N2O9P [Golgi apparatus] ⇌ UMP C9H11N2O9P [cytosol] + UDPglucose [Golgi apparatus] | several | - | (Slc35a3) or (Slc35b4) or (Slc35d2) | -
UDP-Xyl Golgi transport via CMP antiport | UDP-D-xylose [cytosol] + UMP C9H11N2O9P [Golgi apparatus] ⇌ UMP C9H11N2O9P [cytosol] + UDP-D-xylose [Golgi apparatus] | several | - | Slc35b4 | -
UDP-GalNAc Golgi transport via CMP antiport | UDP-N-acetyl-D-galactosamine [cytosol] + UMP C9H11N2O9P [Golgi apparatus] ⇌ UMP C9H11N2O9P [cytosol] + UDP-N-acetyl-D-galactosamine [Golgi apparatus] | several | - | Slc35a2 | -
UDP-GlcNAc Golgi transport via CMP antiport | UDP-N-acetyl-D-glucosamine [cytosol] + UMP C9H11N2O9P [Golgi apparatus] ⇌ UMP C9H11N2O9P [cytosol] + UDP-N-acetyl-D-glucosamine [Golgi apparatus] | several | - | Slc35d2 | -
Xyl-L-Ser (protein) transport from endoplasmic reticulum to Golgi apparatus | Xyl-L-Ser (protein) [endoplasmic reticulum] → Xyl-L-Ser (protein) [Golgi apparatus] | several | - | - | -
GDPFuc Golgi transport via CMP antiport | GDP-L-fucose [cytosol] + GMP C10H12N5O8P [Golgi apparatus] ⇌ GMP C10H12N5O8P [cytosol] + GDP-L-fucose [Golgi apparatus] | several | - | Slc35c1 | -
GMP transport (Golgi) | GMP C10H12N5O8P [cytosol] ⇌ GMP C10H12N5O8P [Golgi apparatus] | several | - | - | -

Genes: Cert1, Abca1, Slc35a1, Slc35c1, Slc2a1, Slc9a7, Slc9a8, Slc35b2, Slc35a2, Slc35a3, Slc35b4, Slc35d2